2-Oxocarboxylic acid metabolism - Elusimicrobium minutum
KEGG pathway emi01210
Organism: Elusimicrobium minutum (Prokaryotes > Bacteria > Elusimicrobiota > Elusimicrobium)
Projected from a reference pathway through KEGG orthologs, so not all of it need apply to this organism.
Class: Pathway map

2-Oxocarboxylic acids, also called 2-oxo acids and alpha-keto acids, are the most elementary set of metabolites that includes pyruvate (2-oxopropanoate), 2-oxobutanoate, oxaloacetate (2-oxosuccinate) and 2-oxoglutarate. This diagram illustrates the architecture of chain extension and modification reaction modules for 2-oxocarboxylic acids. The chain extension module RM001 is a tricarboxylic pathway where acetyl-CoA derived carbon is used to extend the chain length by one. The chain modification modules RM002 (including RM032) and RM033, together with a reductive amination step (RC00006 or RC00036), generate basic and branched-chain amino acids, respectively. The modification module RM030 is used in the biosynthesis of glucosinolates, a class of plant secondary metabolites, for conversion to oxime followed by addition of thio-glucose moiety. Furthermore, the chain extension from 2-oxoadipate to 2-oxosuberate is followed by coenzyme B biosynthesis in methonogenic archaea.

Pyruvate oxidation, pyruvate => acetyl-CoA (module M00307, complete in this genome)
(1) Pyruvate + Thiamin diphosphate => 2-(alpha-Hydroxyethyl)thiamine diphosphate. Reaction R00014. No gene is listed for this step.
(2) 2-(alpha-Hydroxyethyl)thiamine diphosphate + Enzyme N6-(lipoyl)lysine => [Dihydrolipoyllysine-residue acetyltransferase] S-acetyldihydrolipoyllysine + Thiamin diphosphate. Reaction R03270. No gene is listed for this step.
(3) [Dihydrolipoyllysine-residue acetyltransferase] S-acetyldihydrolipoyllysine => Acetyl-CoA + Enzyme N6-(dihydrolipoyl)lysine. Reaction R02569. No gene is listed for this step.
- Alternative to steps 1-3: Pyruvate => Acetyl-CoA. Pyruvate + CoA + NAD+ <=> Acetyl-CoA + CO2 + NADH + H+ (R00209, EC 1.2.1.104). Catalysed by dihydrolipoyl dehydrogenase: Emin_1363. Alternatively: 2 Reduced ferredoxin + Acetyl-CoA + CO2 + 2 H+ <=> 2 Oxidized ferredoxin + Pyruvate + CoA (R01196, EC 1.2.7.1, 1.2.7.11). Catalysed by 2-oxoglutarate/2-oxoacid ferredoxin oxidoreductase subunit alpha: Emin_1476; 2-oxoglutarate/2-oxoacid ferredoxin oxidoreductase subunit beta: Emin_1477; pyruvate-ferredoxin/flavodoxin oxidoreductase: Emin_0806. Alternatively: Pyruvate + CoA + Oxidized flavodoxin <=> Acetyl-CoA + CO2 + Reduced flavodoxin (R10866, EC 1.2.8.1). Catalysed by pyruvate-ferredoxin/flavodoxin oxidoreductase: Emin_0806.
(4) Enzyme N6-(dihydrolipoyl)lysine => Enzyme N6-(lipoyl)lysine. Enzyme N6-(dihydrolipoyl)lysine + NAD+ <=> Enzyme N6-(lipoyl)lysine + NADH + H+ (R07618, EC 1.8.1.4). Catalysed by dihydrolipoyl dehydrogenase: Emin_1363.

Citrate cycle, first carbon oxidation, oxaloacetate => 2-oxoglutarate (module M00010, partly present)
(1) Oxaloacetate + Acetyl-CoA => Citrate. Citrate + CoA <=> Acetyl-CoA + H2O + Oxaloacetate (R00351, EC 2.3.3.3). Catalysed by citrate (Re)-synthase: Emin_0401.
(2) Citrate => Isocitrate. Reaction R01325 then R01900 or R01324. No gene is listed for this step.
(3) Isocitrate => 2-Oxoglutarate. Isocitrate + NAD+ <=> 2-Oxoglutarate + CO2 + NADH + H+ (R00709, EC 1.1.1.41). Catalysed by isocitrate dehydrogenase (NAD+): Emin_0404.

Further reactions
- (R)-2-Methylmalate => 2-Methylmaleate. (R)-2-Methylmalate <=> 2-Methylmaleate + H2O (R03896, EC 4.2.1.35). Catalysed by 3-isopropylmalate/(R)-2-methylmalate dehydratase large subunit: Emin_0402; 3-isopropylmalate/(R)-2-methylmalate dehydratase small subunit: Emin_0403.
- 2-Methylmaleate => D-erythro-3-Methylmalate. 2-Methylmaleate + H2O <=> D-erythro-3-Methylmalate (R03898, EC 4.2.1.35). Catalysed by 3-isopropylmalate/(R)-2-methylmalate dehydratase large subunit: Emin_0402; 3-isopropylmalate/(R)-2-methylmalate dehydratase small subunit: Emin_0403.
- alpha-Isopropylmalate => 2-Isopropylmaleate. alpha-Isopropylmalate <=> 2-Isopropylmaleate + H2O (R03968, EC 4.2.1.33). Catalysed by 3-isopropylmalate/(R)-2-methylmalate dehydratase large subunit: Emin_0402; 3-isopropylmalate/(R)-2-methylmalate dehydratase small subunit: Emin_0403.
- 2-Isopropylmaleate => (2R,3S)-3-Isopropylmalate. (2R,3S)-3-Isopropylmalate <=> 2-Isopropylmaleate + H2O (R04001, EC 4.2.1.33). Catalysed by 3-isopropylmalate/(R)-2-methylmalate dehydratase large subunit: Emin_0402; 3-isopropylmalate/(R)-2-methylmalate dehydratase small subunit: Emin_0403.
- L-Aspartate => 4-Phospho-L-aspartate. ATP + L-Aspartate <=> ADP + 4-Phospho-L-aspartate (R00480, EC 2.7.2.4). Catalysed by aspartate kinase: Emin_0034.
- 4-Phospho-L-aspartate => L-Aspartate 4-semialdehyde. L-Aspartate 4-semialdehyde + Orthophosphate + NADP+ <=> 4-Phospho-L-aspartate + NADPH + H+ (R02291, EC 1.2.1.11). Catalysed by aspartate-semialdehyde dehydrogenase: Emin_0035.
- Links 2-Oxoglutarate + L-Phenylalanine and L-Glutamate + Phenylpyruvate. L-Phenylalanine + 2-Oxoglutarate <=> Phenylpyruvate + L-Glutamate (R00694, EC 2.6.1.1). Catalysed by aspartate aminotransferase: Emin_0749.
- Links 2-Oxoglutarate + L-Tyrosine and L-Glutamate + 3-(4-Hydroxyphenyl)pyruvate. L-Tyrosine + 2-Oxoglutarate <=> 3-(4-Hydroxyphenyl)pyruvate + L-Glutamate (R00734, EC 2.6.1.1). Catalysed by aspartate aminotransferase: Emin_0749.
- 2-Oxoglutarate => Succinyl-CoA. 2 Reduced ferredoxin + Succinyl-CoA + CO2 + 2 H+ <=> 2 Oxidized ferredoxin + 2-Oxoglutarate + CoA (R01197, EC 1.2.7.11, 1.2.7.3). Catalysed by 2-oxoglutarate/2-oxoacid ferredoxin oxidoreductase subunit alpha: Emin_1476; 2-oxoglutarate/2-oxoacid ferredoxin oxidoreductase subunit beta: Emin_1477; 2-oxoglutarate ferredoxin oxidoreductase subunit delta: Emin_1475; 2-oxoglutarate ferredoxin oxidoreductase subunit gamma: Emin_1478.
- 2-Oxoglutarate => Succinyl-CoA. 2-Oxoglutarate + CoA + NAD+ <=> Succinyl-CoA + CO2 + NADH + H+ (R08549, EC 1.2.1.105). Catalysed by dihydrolipoyl dehydrogenase: Emin_1363.
- 2-Oxoadipate => Glutaryl-CoA. 2-Oxoadipate + CoA + NAD+ <=> Glutaryl-CoA + CO2 + NADH + H+ (R01933, EC 1.2.1.-). Catalysed by dihydrolipoyl dehydrogenase: Emin_1363.
- 2-Oxoadipate <=> L-2-Aminoadipate. L-2-Aminoadipate + 2-Oxoglutarate <=> 2-Oxoadipate + L-Glutamate (R01939, EC 2.6.1.39). Catalysed by 2-aminoadipate transaminase: Emin_0421.
- 3-Methyl-2-oxobutanoic acid => 2-Methylpropanoyl-CoA. 3-Methyl-2-oxobutanoic acid + CoA + NAD+ <=> 2-Methylpropanoyl-CoA + CO2 + NADH + H+ (R01210, EC 1.2.1.25). Catalysed by dihydrolipoyl dehydrogenase: Emin_1363.
- (S)-3-Methyl-2-oxopentanoic acid => (S)-2-Methylbutanoyl-CoA. (S)-3-Methyl-2-oxopentanoic acid + CoA + NAD+ <=> (S)-2-Methylbutanoyl-CoA + CO2 + NADH + H+ (R03171, EC 1.2.1.25). Catalysed by dihydrolipoyl dehydrogenase: Emin_1363.
- Oxaloacetate <=> L-Aspartate. L-Aspartate + 2-Oxoglutarate <=> Oxaloacetate + L-Glutamate (R00355, EC 2.6.1.1). Catalysed by aspartate aminotransferase: Emin_0749.
- alpha-Isopropylmalate => (2R,3S)-3-Isopropylmalate. (2R,3S)-3-Isopropylmalate <=> alpha-Isopropylmalate (R10170, EC 4.2.1.33). Catalysed by 3-isopropylmalate/(R)-2-methylmalate dehydratase large subunit: Emin_0402; 3-isopropylmalate/(R)-2-methylmalate dehydratase small subunit: Emin_0403.
- 4-Methyl-2-oxopentanoate => 3-Methylbutanoyl-CoA. 4-Methyl-2-oxopentanoate + CoA + NAD+ <=> 3-Methylbutanoyl-CoA + CO2 + NADH + H+ (R01651, EC 1.2.1.25). Catalysed by dihydrolipoyl dehydrogenase: Emin_1363.
- L-Alanine <=> Pyruvate. L-Alanine + Glyoxylate <=> Pyruvate + Glycine (R00369, EC 2.6.1.-). Catalysed by 2-aminoadipate transaminase: Emin_0421.
- 2-(2'-Methylthio)ethylmalic acid <=> 3-(2'-Methylthio)ethylmalic acid (R08620, EC 4.2.1.170). Catalysed by 3-isopropylmalate/(R)-2-methylmalate dehydratase large subunit: Emin_0402.
- 2-(3'-Methylthio)propylmalic acid <=> 3-(3'-Methylthio)propylmalic acid (R08624, EC 4.2.1.170). Catalysed by 3-isopropylmalate/(R)-2-methylmalate dehydratase large subunit: Emin_0402.
- 2-(4'-Methylthio)butylmalic acid <=> 3-(4'-Methylthio)butylmalic acid (R08628, EC 4.2.1.170). Catalysed by 3-isopropylmalate/(R)-2-methylmalate dehydratase large subunit: Emin_0402.
- 2-(5'-Methylthio)pentylmalic acid <=> 3-(5'-Methylthio)pentylmalic acid (R08634, EC 4.2.1.170). Catalysed by 3-isopropylmalate/(R)-2-methylmalate dehydratase large subunit: Emin_0402.
- 2-(6'-Methylthio)hexylmalic acid <=> 3-(6'-Methylthio)hexylmalic acid (R08641, EC 4.2.1.170). Catalysed by 3-isopropylmalate/(R)-2-methylmalate dehydratase large subunit: Emin_0402.
- 2-(7'-Methylthio)heptylmalic acid <=> 3-(7'-Methylthio)heptylmalic acid (R08645, EC 4.2.1.170). Catalysed by 3-isopropylmalate/(R)-2-methylmalate dehydratase large subunit: Emin_0402.

Modules complete in this genome
- Pyruvate oxidation, pyruvate => acetyl-CoA (M00307)
